One subsystem of 709_or_mb1_mdr_rdr_dp_mb2_lib_bz_fix (JorgeAEP/JorgeEspejel_MasterThesis), a genome-scale metabolic model of an organism or community that the file does not name: 6 reactions and 9 genes.
The model file names no subsystems; reactions are grouped by the subsystem or pathway that their identifiers have in BiGG, VMH, KEGG or MetaCyc, so a group may be only a fragment of its pathway.

1. Acyl-CoA dehydrogenase (butanoyl-CoA), EC 1.3.1.44, 1.3.1.9, 1.3.99.2
   Crotonoyl-CoA + H+ + NADH -> Butanoyl-CoA + NAD+  (cytosol)
   Genes: BFONLB_02819 or BFONLB_03426 or BFONLB_06112 or BFONLB_06113 or BFONLB_06420

2. Acyl-CoA dehydrogenase (hexanoyl-CoA), EC 1.3.1.44
   H+ + Trans-Hex-2-enoyl-CoA + NADH <-> Hexanoyl-CoA (n-C6:0CoA) + NAD+  (cytosol)
   Genes: BFONLB_06112 or BFONLB_06113

3. Acyl-CoA dehydrogenase (octanoyl-CoA), EC 1.3.99.3
   NAD+ + Octanoyl-CoA (n-C8:0CoA) <-> H+ + NADH + Trans-Oct-2-enoyl-CoA  (cytosol)
   Genes: BFONLB_06112 or BFONLB_06113

4. Fatty acid  CoA ligase  tetradecanoate
   ATP + CoA + Tetradecanoate (n-C14:0) -> AMP + Diphosphate + Tetradecanoyl-CoA (n-C14:0CoA)  (cytosol)
   Genes: BFONLB_02159 or BFONLB_04769 or BFONLB_04994 or BFONLB_06917

5. Acyl-CoA dehydrogenase (tetradecanoyl-CoA), EC 1.3.99.3
   NAD+ + Tetradecanoyl-CoA (n-C14:0CoA) <-> H+ + NADH + Trans-Tetradec-2-enoyl-CoA  (cytosol)
   Genes: BFONLB_06112 or BFONLB_06113

6. Fatty acid  CoA ligase  octadecanoate, EC 6.2.1.3
   ATP + CoA + Octadecanoate (n-C18:0) <-> AMP + Diphosphate + Stearyl CoA n C180CoA  (cytosol)
   Genes: BFONLB_02159 or BFONLB_04769 or BFONLB_04994 or BFONLB_06917

Subsystem: Fatty Acid Degradation